ModelinRefCondition_3pg (SystemsBioinformatics/cbmpy): Histidine metabolism
Organism: an organism or community that the file does not name
10 reactions.
The model file names no subsystems; reactions are grouped by the subsystem or pathway that their identifiers have in BiGG, VMH, KEGG or MetaCyc, so a group may be only a fragment of its pathway.

1. Imidazole acetaldeyde dehydrogenase, EC 1.2.1.3
   NAD+ + H2O + Imidazole-4-acetaldehyde => 2 H+ + NADH + Imidazole-4-acetate  (cytosol)

2. phosphoribosylpyrophosphate synthetase, EC 2.7.6.1
   ATP + alpha-D-Ribose 5-phosphate <=> H+ + AMP + 5-Phospho-alpha-D-ribose 1-diphosphate  (cytosol)

3. ATP phosphoribosyltransferase, EC 2.4.2.17
   ATP + 5-Phospho-alpha-D-ribose 1-diphosphate => Diphosphate + 1-(5-Phosphoribosyl)-ATP  (cytosol)

4. phosphoribosyl-ATP pyrophosphatase, EC 3.6.1.31
   H2O + 1-(5-Phosphoribosyl)-ATP => H+ + Diphosphate + 1-(5-Phosphoribosyl)-AMP  (cytosol)

5. phosphoribosyl-AMP cyclohydrolase, EC 3.5.4.19
   H2O + 1-(5-Phosphoribosyl)-AMP => 1-(5-Phosphoribosyl)-5-[(5-phosphoribosylamino)methylideneamino]imidazole-4-carboxamide  (cytosol)

6. Imidazole-glycerol-3-phosphate synthase, EC 2.4.2.-, 4.1.3.-, 4.3.2.
   L-Glutamine + 5-[(5-phospho-1-deoxyribulos-1-ylamino)methylideneamino]-1-(5-phosphoribosyl)imidazole-4-carboxamide => H+ + L-Glutamate + 5-Amino-1-(5-Phospho-D-ribosyl)imidazole-4-carboxamide + D-erythro-1-(Imidazol-4-yl)glycerol 3-phosphate  (cytosol)

7. imidazoleglycerol-phosphate dehydratase, EC 4.2.1.19
   D-erythro-1-(Imidazol-4-yl)glycerol 3-phosphate => H2O + 3-(Imidazol-4-yl)-2-oxopropyl phosphate  (cytosol)

8. histidinol-phosphate transaminase, EC 2.6.1.9
   L-Glutamate + 3-(Imidazol-4-yl)-2-oxopropyl phosphate => 2-Oxoglutarate + L-Histidinol phosphate  (cytosol)

9. histidinol-phosphatase, EC 3.1.3.15
   H2O + L-Histidinol phosphate => Phosphate + L-Histidinol  (cytosol)

10. histidinol dehydrogenase, EC 1.1.1.23
   2 NAD+ + H2O + L-Histidinol => 3 H+ + 2 NADH + L-Histidine  (cytosol)